Pathway: Alanine, aspartate and glutamate metabolism - Streptomyces sp. HP-A2021
KEGG pathway sthp00250
Organism: Streptomyces sp. HP-A2021 (Prokaryotes > Bacteria > Actinomycetota > Streptomyces)
Projected from a reference pathway through KEGG orthologs, so not all of it need apply to this organism.
Only part of this genome's gene assignments is listed here.
Class: Metabolism > Amino acid metabolism

[Reactions]
* 4-Aminobutanoate <=> Succinate semialdehyde. 4-Aminobutanoate + 2-Oxoglutarate <=> Succinate semialdehyde + L-Glutamate (R01648, EC 2.6.1.19). Catalysed by 4-aminobutyrate aminotransferase / (S)-3-amino-2-methylpropionate transaminase / 5-aminovalerate transaminase: gabT (MQE23_12940).
* L-Glutamate <=> Ammonia + 2-Oxoglutarate. L-Glutamate + NADP+ + H2O <=> 2-Oxoglutarate + Ammonia + NADPH + H+ (R00248, EC 1.4.1.13). Catalysed by glutamate synthase (NADPH) large chain: gltB (MQE23_32925).
* L-Glutamine + 2-Oxoglutarate => L-Glutamate. 2 L-Glutamate + NADP+ <=> L-Glutamine + 2-Oxoglutarate + NADPH + H+ (R00114, EC 1.4.1.13). Catalysed by glutamate synthase (NADPH) large chain: gltB.
* L-Glutamate => L-Glutamine. ATP + L-Glutamate + Ammonia <=> ADP + Orthophosphate + L-Glutamine (R00253, EC 6.3.1.2). Catalysed by glutamine synthetase: MQE23_06940.
* L-Glutamine => Ammonia + L-Glutamate. L-Glutamine + H2O <=> L-Glutamate + Ammonia (R00256, EC 3.5.1.2, 6.3.5.5). Catalysed by carbamoyl-phosphate synthase large subunit: carB (MQE23_36255); carbamoyl-phosphate synthase small subunit: carA (MQE23_36250); phosphoribosylformylglycinamidine synthase subunit PurQ / glutaminase: purQ (MQE23_23540).
* L-Glutamine => Carbamoyl phosphate. 2 ATP + L-Glutamine + HCO3- + H2O <=> 2 ADP + Orthophosphate + L-Glutamate + Carbamoyl phosphate (R00575, EC 6.3.5.5). Catalysed by carbamoyl-phosphate synthase large subunit: carB; carbamoyl-phosphate synthase small subunit: carA.
* L-Glutamine => 5-Phosphoribosylamine. 5-Phosphoribosylamine + Diphosphate + L-Glutamate <=> L-Glutamine + 5-Phospho-alpha-D-ribose 1-diphosphate + H2O (R01072, EC 2.4.2.14). Catalysed by amidophosphoribosyltransferase: purF (MQE23_23570).
* L-Aspartate <=> Oxaloacetate. L-Aspartate + 2-Oxoglutarate <=> Oxaloacetate + L-Glutamate (R00355, EC 2.6.1.1). Catalysed by aspartate aminotransferase: MQE23_18220.
* L-Aspartate => Fumarate. L-Aspartate <=> Fumarate + Ammonia (R00490, EC 4.3.1.1). Catalysed by aspartate ammonia-lyase: aspA (MQE23_03485), aspA (MQE23_22265).
* L-Aspartate <=> L-Asparagine. ATP + L-Aspartate + L-Glutamine + H2O <=> AMP + Diphosphate + L-Asparagine + L-Glutamate (R00578, EC 6.3.5.4). Catalysed by asparagine synthase (glutamine-hydrolysing): asnB (MQE23_11855).
* N6-(1,2-Dicarboxyethyl)-AMP => Fumarate. N6-(1,2-Dicarboxyethyl)-AMP <=> Fumarate + AMP (R01083, EC 4.3.2.2). Catalysed by adenylosuccinate lyase: purB (MQE23_37440).
* L-Aspartate => N-Carbamoyl-L-aspartate. Carbamoyl phosphate + L-Aspartate <=> Orthophosphate + N-Carbamoyl-L-aspartate (R01397, EC 2.1.3.2). Catalysed by aspartate carbamoyltransferase catalytic subunit: MQE23_36235.
* N-(L-Arginino)succinate => Fumarate. N-(L-Arginino)succinate <=> Fumarate + L-Arginine (R01086, EC 4.3.2.1). Catalysed by argininosuccinate lyase: argH (MQE23_35730).
